Vitamin B6 metabolism in Streptococcus agalactiae GB00241
Subsystem of AGORA2 Streptococcus agalactiae GB00241, a genome-scale metabolic model of Streptococcus agalactiae GB00241, version 2.01. It holds 7 reactions and 7 genes.

1. Erythronate 4-phosphate (4per) dehydrogenase (PERD), EC 1.1.1.290
   4-Phospho-D-erythronate + NAD+ <=> H+ + NADH + 2-Oxo-3-hydroxy-4-phosphobutanoate  (cytosol)
   Genes: 1154910.3.1201_4.peg

2. O-Phospho-4-hydroxy-L-threonine:2-oxoglutarate aminotransferase (OHPBAT), EC 2.6.1.52
   L-glutamate + 2-Oxo-3-hydroxy-4-phosphobutanoate <=> 2-Oxoglutarate + O-Phospho-4-hydroxy-L-threonine  (cytosol)
   Genes: 1154910.3.1203.peg

3. 4-Hydroxy-L-threonine synthase (4HTHRS), EC 4.2.3.1
   H2O + O-Phospho-4-hydroxy-L-threonine => 4-Hydroxy-L-threonine + phosphate  (cytosol)
   Genes: SAG0319_RS121355 or WP_001029125.1

4. Pyridoxine biosynthesis glutamine amidotransferase (PLPS), EC 2.4.2.-
   Glyceraldehyde 3-phosphate + L-glutamine + D-ribulose 5-phosphate(2-) => L-glutamate + 3 H2O + H+ + phosphate + Pyridoxal 5-phosphate  (cytosol)

5. Pyridoxamine Kinase (PYDAMK), EC 2.7.1.35
   ATP + Pyridoxamine => ADP + H+ + Pyridoxamine 5-phosphate  (cytosol)
   Genes: SAG0319_RS119695 or WP_001220328.1

6. Pyridoxal Kinase (PYDXK), EC 2.7.1.35
   ATP + Pyridoxal => ADP + H+ + Pyridoxal 5-phosphate  (cytosol)
   Genes: 1154910.3.2157_12.peg

7. Pyridoxine Kinase (PYDXNK), EC 2.7.1.35
   ATP + Pyridoxine => ADP + H+ + Pyridoxine 5-phosphate  (cytosol)
   Genes: WP_001220328.1 or SAG0319_RS119695